One subsystem of Bordbar2011_HumanErythrocyteMet_COBRA (SBRG/bigg_models_data), a genome-scale metabolic model of an organism or community that the file does not name: 15 reactions and 34 genes.

- Acetaldehyde + H2O + NAD+ => Acetate + 2 H+ + NADH in the cytoplasm. aldehyde dehydrogenase (acetaldehyde, NAD) (EC 1.2.1.3, 1.2.1.5), encoded by Aldh1a2.2 or Aldh3a1.1 or Aldh9a1.1 or Aldh1a1.1.
- D-Glycerate 2-phosphate <=> H2O + Phosphoenolpyruvate in the cytoplasm. enolase (EC 4.2.1.11), encoded by Eno1.1.
- ADP + H+ + Phosphoenolpyruvate => ATP + Pyruvate in the cytoplasm. pyruvate kinase (EC 2.7.1.40), encoded by Pkm2.1 or Pklr.2 or Pklr.1 or Pkm2.3 or Pkm2.2.
- L-Lactate + NAD+ <=> H+ + NADH + Pyruvate in the cytoplasm. L-lactate dehydrogenase (EC 1.1.1.27), encoded by Ldhb.1 or Ldha.1.
- ATP + D-Glucose => ADP + D-Glucose 6-phosphate + H+ in the cytoplasm. hexokinase (D-glucose:ATP) (EC 2.7.1.1, 2.7.1.2), encoded by Hk2.1 or Hk1.3 or Hk1.1 or Hk1.2 or Hk3.1 or Flj22761.1 or Hk1.4 or Hk1.5.
- D-Glucose 6-phosphate <=> D-Fructose 6-phosphate in the cytoplasm. glucose-6-phosphate isomerase (EC 5.3.1.9), encoded by Gpi.1.
- ATP + D-Fructose 6-phosphate => ADP + D-Fructose 1,6-bisphosphate + H+ in the cytoplasm. phosphofructokinase (EC 2.7.1.11), encoded by Pfkl.2 or Pfkm.1 or Pfkl.1.
- D-Fructose 1,6-bisphosphate <=> Dihydroxyacetone phosphate + Glyceraldehyde 3-phosphate in the cytoplasm. fructose-bisphosphate aldolase (EC 4.1.2.13), encoded by Aldoc.1 or Aldoa.2 or Aldoa.1 or Aldoa.3.
- Dihydroxyacetone phosphate <=> Glyceraldehyde 3-phosphate in the cytoplasm. triose-phosphate isomerase (EC 5.3.1.1), encoded by Tpi1.1.
- Glyceraldehyde 3-phosphate + NAD+ + Phosphate <=> 3-Phospho-D-glyceroyl phosphate + H+ + NADH in the cytoplasm. glyceraldehyde-3-phosphate dehydrogenase (EC 1.2.1.12, 1.2.1.59), encoded by Gapdh.1.
- 3-Phospho-D-glyceroyl phosphate <=> 2,3-Disphospho-D-glycerate + H+ in the cytoplasm. Diphosphoglyceromutase (EC 5.4.2.4), encoded by Bpgm.2 or Bpgm.1.
- 2,3-Disphospho-D-glycerate + H2O => 3-Phospho-D-glycerate + Phosphate in the cytoplasm. Diphosphoglycerate phosphatase, encoded by Bpgm.2 or Bpgm.1.
- 3-Phospho-D-glycerate + ATP <=> 3-Phospho-D-glyceroyl phosphate + ADP in the cytoplasm. phosphoglycerate kinase (EC 2.7.2.3), encoded by Pgk1.1.
- D-Glycerate 2-phosphate <=> 3-Phospho-D-glycerate in the cytoplasm. phosphoglycerate mutase (EC 5.4.2.1, 5.4.2.11, 5.4.2.12), encoded by Bpgm.1 or Bpgm.2.
- D-Glucose 1-phosphate <=> D-Glucose 6-phosphate in the cytoplasm. phosphoglucomutase (EC 5.4.2.2, 5.4.2.5, 5.4.2.8), encoded by Pgm2.

Genes: Aldh1a2.2, Aldh3a1.1, Aldh9a1.1, Aldh1a1.1, Bpgm.2, Bpgm.1, Eno1.1, Aldoc.1, Aldoa.2, Aldoa.1, Aldoa.3, Gapdh.1, Hk2.1, Hk1.3, Hk1.1, Hk1.2, Hk3.1, Flj22761.1, Hk1.4, Hk1.5, Ldhb.1, Ldha.1, Pfkl.2, Pfkm.1, Pfkl.1, Gpi.1, Pgk1.1, Pgm2, Pkm2.1, Pklr.2, Pklr.1, Pkm2.3, Pkm2.2, Tpi1.1

Subsystem: Glycolysis/Gluconeogenesis